One subsystem of Gut microbiome atlas model msp_0428, a genome-scale metabolic model of Bacteroidales bacterium H5 (metagenomic species pangenome msp_0428): 6 reactions.
The model file names no subsystems; reactions are grouped by the subsystem or pathway that their identifiers have in BiGG, VMH, KEGG or MetaCyc, so a group may be only a fragment of its pathway.

reaction | equation | compartment | EC | gene rule | PMID
Isocitrate:NADP+ oxidoreductase (decarboxylating) | NADP + Isocitrate → NADPH + CO2 + 2-Oxoglutarate | cytosol | 1.1.1.42 | - | -
Glutathione:hydrogen-peroxide oxidoreductase | H2O2 + 2 GSH → 2 H2O + Oxidized glutathione | cytosol | 1.11.1.9 | - | -
glutathione hydralase (periplasmic) | H2O + GSH ⇌ L-Glutamate + Cys-Gly | cytosol | 2.3.2.2, 3.4.11.4 | - | -
membrane alanyl aminopeptidase | H2O + Cys-Gly ⇌ Glycine + L-Cysteine | cytosol | 3.4.11.2, 3.4.11.1, 3.4.11.23, 3.4.13.3 | - | -
2'-deoxyribonucleoside-diphosphate:tryparedoxin-disulfide | H2O + 2'-Deoxyribonucleoside diphosphate + Tryparedoxin disulfide → 2 H+ + Ribonucleoside diphosphate + Tryparedoxin | cytosol | 1.17.4.1 | - | -
2'-deoxyribonucleoside-diphosphate:trypanothione-disulfide | TSH + Ribonucleoside diphosphate → H2O + TSST + 2'-Deoxyribonucleoside diphosphate | cytosol | 1.17.4.1 | - | -

Subsystem: Glutathione metabolism